The Consensus Genome-Scale Metabolic Model of Yeast (hongzhonglu/digital_cell_course): Transport [m, mm]
Organism: Saccharomyces cerevisiae S288C
6 reactions and 3 genes.

- H+ [mitochondrion] ⇌ H+ [mitochondrial membrane]. H+ transport, mitochondrion-mitochondrial membrane, no gene assigned.
- glycerol 3-phosphate [mitochondrion] ⇌ glycerol 3-phosphate [mitochondrial membrane]. glycerol 3-phosphate transport, mitochondrion-mitochondrial membrane, no gene assigned.
- CMP [mitochondrion] ⇌ CMP [mitochondrial membrane]. CMP transport, mitochondrion-mitochondrial membrane, encoded by RIM2 [YBR192W].
- CTP [mitochondrion] ⇌ CTP [mitochondrial membrane]. CTP transport, mitochondrion-mitochondrial membrane, encoded by RIM2 [YBR192W].
- phosphate [mitochondrion] ⇌ phosphate [mitochondrial membrane]. phosphate transport, mitochondrion-mitochondrial membrane, encoded by PIC2 [YER053C] or MIR1 [YJR077C].
- diphosphate [mitochondrion] ⇌ diphosphate [mitochondrial membrane]. diphosphate transport, mitochondrion-mitochondrial membrane, no gene assigned.

Genes: RIM2, PIC2, MIR1